Lactobacillus plantarum strain CIF17A5 (Tjmoutinho/Lactobacillus): Ubiquinone and other terpenoid-quinone biosynthesis
Organism: Lactiplantibacillus plantarum
7 reactions and 8 genes.
The model file names no subsystems; reactions are grouped by the subsystem or pathway that their identifiers have in BiGG, VMH, KEGG or MetaCyc, so a group may be only a fragment of its pathway.

1. L-Tyrosine:2-oxoglutarate aminotransferase, EC 2.6.1.1, 2.6.1.5, 2.6.1.57
   2-Oxoglutarate + L-Tyrosine ⇌ L-Glutamate + p-hydroxyphenylpyruvate  (cytosol)
   Genes: (1590_._343_._peg_._1162 or 1590_._343_._peg_._1163 or 1590_._343_._peg_._1339 or 1590_._343_._peg_._1341 or 1590_._343_._peg_._2920 or 1590_._343_._peg_._314 or 1590_._343_._peg_._814) or 1590_._343_._peg_._2255

2. all-trans-octaprenyl-diphosphate:4-hydroxybenzoate 3-octaprenyltransferase, EC 2.5.1.-, 2.5.1.39
   4-Hydroxybenzoate + Farnesylfarnesylgeraniol → PPi + H+ + 3-Octaprenyl-4-hydroxybenzoate  (cytosol)

3. 3-octaprenyl-4-hydroxybenzoate carboxy-lyase, EC 4.1.1.-
   H+ + 3-Octaprenyl-4-hydroxybenzoate → CO2 + 2-Octaprenylphenol  (cytosol)

4. S-adenosyl-L-methionine:3-(all-trans-octaprenyl)benzene-1,2-diol 2-O-methyltransferase, EC 2.1.1.222
   S-Adenosyl-L-methionine + 2-Octaprenyl-6-hydroxyphenol → S-Adenosyl-homocysteine + H+ + 2-Octaprenyl-6-methoxyphenol  (cytosol)

5. rxn03397_c, EC 2.1.1.201
   S-Adenosyl-L-methionine + 2-Octaprenyl-6-methoxy-1,4-benzoquinone → S-Adenosyl-homocysteine + H+ + 2-Octaprenyl-3-methyl-6-methoxy-1,4-benzoquinone  (cytosol)

6. 2-Octaprenyl-3-methyl-6-methoxy-1,4-benzoquinone ,NADPH2:oxygen oxidoreductase, EC 1.14.13.-
   NADPH + O2 + H+ + 2-Octaprenyl-3-methyl-6-methoxy-1,4-benzoquinone → H2O + NADP + 2-Octaprenyl-3-methyl-5-hydroxy-6-methoxy-1,4-benzoquinone  (cytosol)

7. 3-demethylubiquinone-9 3-o-methyltransferase, EC 2.1.1.64
   S-Adenosyl-L-methionine + 2-Octaprenyl-3-methyl-5-hydroxy-6-methoxy-1,4-benzoquinone → S-Adenosyl-homocysteine + H+ + Ubiquinone-8  (cytosol)

Genes: 1590_._343_._peg_._1162, 1590_._343_._peg_._1163, 1590_._343_._peg_._1339, 1590_._343_._peg_._1341, 1590_._343_._peg_._2920, 1590_._343_._peg_._314, 1590_._343_._peg_._814, 1590_._343_._peg_._2255